One subsystem of AGORA2 Salmonella enterica subsp enterica serovar Agona str 66 F 99, a genome-scale metabolic model of Salmonella enterica subsp enterica serovar Agona str 66 F 99, version 2.01: 23 reactions and 40 genes.

- Citrate ⇌ cis-Aconitate + H2O in the cytosol. aconitase (half-reaction A, Citrate hydro-lyase) (EC 4.2.1.3), encoded by SA66_RS02935 or (SA66_RS08085 and (SA66_RS08085 or WP_000099463.1)). MetaNetX MNXR443.
- cis-Aconitate + H2O ⇌ Isocitrate in the cytosol. aconitase (half-reaction B, Isocitrate hydro-lyase) (EC 4.2.1.3), encoded by SA66_RS02935 or (SA66_RS08085 and (SA66_RS08085 or WP_000099463.1)). MetaNetX MNXR30609.
- Isocitrate + NAD+ → 2-Oxoglutarate + CO2 + NADH in the cytosol. isocitrate dehydrogenase NAD irreversible, no gene assigned.
- 2-Oxoglutarate + H+ + Thiamine diphosphate → 3-Carboxy-1-hydroxypropyl-ThPP + CO2 in the cytosol. 2-oxoglutarate dehydrogenase (EC 1.2.4.2), encoded by 1265634.3.1455_12.peg or 1265634.3.1456_11.peg or 1265634.3.595_13.peg. MetaNetX MNXR70375.
- 3-Carboxy-1-hydroxypropyl-ThPP + lipoamide ⇌ S-Succinyldihydrolipoamide + Thiamine diphosphate in the cytosol. 3-Carboxy-1-hydroxypropyl-ThPP:lipoamide (EC 1.2.4.2), encoded by 1265634.3.1455_12.peg or 1265634.3.1456_11.peg or 1265634.3.595_13.peg. MetaNetX MNXR79613.
- Isocitrate + NADP+ → 2-Oxoglutarate + CO2 + NADPH in the cytosol. Isocitrate Dehydrogenase (NADP) (EC 1.1.1.42), encoded by 1265634.3.2361_7.peg.
- Isocitrate → glyoxylate + Succinate in the cytosol. Isocitrate lyase (EC 4.1.3.1), encoded by 1265634.3.1288_41.peg. MetaNetX MNXR31733.
- FAD + Succinate → FADH2 + Fumarate in the cytosol. succinate dehydrogenase, no gene assigned.
- Fumarate + Menaquinol 8 → Menaquinone 8 + Succinate in the cytosol. fumarate reductase (EC 1.3.99.1), encoded by 1265634.3.2234_26.peg or 1265634.3.2235_24.peg or 1265634.3.2237_22.peg. MetaNetX MNXR26704.
- Menaquinone 8 + Succinate → Fumarate + Menaquinol 8 in the cytosol. succinate dehydrogenase (irreversible) (menaquinone8), encoded by 1265634.3.1459_33.peg or 1265634.3.1460_29.peg.
- 2-Demethylmenaquinol 8 + Fumarate → 2-Demethylmenaquinone 8 + Succinate in the cytosol. fumarate reductase (EC 1.3.99.1), encoded by 1265634.3.2234_26.peg or 1265634.3.2235_24.peg or 1265634.3.2237_22.peg. MetaNetX MNXR69006.
- Ubiquinone-8 + Succinate → Fumarate + Ubiquinol-8 in the cytosol. succinate dehydrogenase (irreversible) (EC 1.3.5.2), encoded by 1265634.3.1459_33.peg or 1265634.3.1460_29.peg. MetaNetX MNXR69008.
- Fumarate + Ubiquinol-8 → Ubiquinone-8 + Succinate in the cytosol. fumarate reductase (EC 1.3.99.1), no gene assigned.
- ATP + CoA + Succinate ⇌ ADP + phosphate + Succinyl-CoA in the cytosol. succinyl-CoA synthetase (ADP-forming) (EC 6.2.1.5), encoded by 1265634.3.1453_20.peg or 1265634.3.1454_21.peg. MetaNetX MNXR4958.
- dihydrolipoamide + Succinyl-CoA → S-Succinyldihydrolipoamide + CoA in the cytosol. succinyl-CoA:enzyme N6-(dihydrolipoyl)lysine S-succinyltransferase, irreversible, encoded by 1265634.3.1455_12.peg or 1265634.3.1456_11.peg or 1265634.3.595_13.peg.
- Fumarate + H2O ⇌ L-malate in the cytosol. Fumarase (EC 4.2.1.2), encoded by 1265634.3.2220_36.peg or 1265634.3.658_36.peg or 1265634.3.659_34.peg or 1265634.3.660_34.peg or 1265634.3.995_35.peg. Rhea 12463; KEGG R01082; MetaNetX MNXR99705.
- L-malate + NAD+ ⇌ H+ + NADH + Oxaloacetate in the cytosol. Malate Dehydrogenase (EC 1.1.1.299, 1.1.1.37), encoded by 1265634.3.1327_38.peg. Rhea 21435; KEGG R00342; MetaNetX MNXR101439.
- ITP(3-) + Oxaloacetate → CO2 + IDP(3-) + Phosphoenolpyruvate in the cytosol. ITP oxaloacetate carboxy lyase adding ITP phosphoenolpyruvate forming, irreversible, encoded by WP_006494236.1 or SA66_RS18570.
- Citrate + CoA + H+ ⇌ Acetyl-CoA + H2O + Oxaloacetate in the cytosol. Oxaloacetate synthase, reversible (EC 2.3.3.1, 2.3.3.3, 4.1.3.7), encoded by 1265634.3.1461.peg. MetaNetX MNXR1298.
- ATP + Oxaloacetate → ADP + CO2 + Phosphoenolpyruvate in the cytosol. phosphoenolpyruvate carboxykinase (EC 4.1.1.49), encoded by SA66_RS19720.
- L-malate + NAD+ → CO2 + NADH + Pyruvate in the cytosol. malic enzyme (NAD) (EC 1.1.1.38), encoded by WP_000450515.1 or SA66_RS15535. MetaNetX MNXR3470.
- Citrate → Acetate + Oxaloacetate in the cytosol. Citrate Lyase (EC 4.1.3.6), encoded by (SA66_RS02420 or SA66_RS09235) or (SA66_RS09240 or SA66_RS02425) or (SA66_RS09230 or SA66_RS02415). Rhea 10763; KEGG R00362; MetaNetX MNXR96731.
- FADH2 + Ubiquinone-8 ⇌ FAD + Ubiquinol-8 in the cytosol. succinate dehyrdogenase (EC 1.3.99.1), encoded by ((SA66_RS10860 or SA66_RS07095) and (SA66_RS10865 or SA66_RS07100 or WP_000775561.1)) or SA66_RS07110 or SA66_RS07105. MetaNetX MNXR84240.

Subsystem: Citric acid cycle